Path2Models BMID000000140472: Styrene degradation
Organism: Staphylococcus aureus (strain USA300 / TCH1516)
1 reaction and 1 gene.
The model assigns no subsystems; reactions are grouped by the KEGG pathway of their KEGG reaction, so a group may be only a fragment of its pathway. Arrows are two-way because the pipeline did not curate directions.

- (S)-lactate + acetyl-CoA(4-) ⇌ lactoyl-CoA(4-) + acetate in the intracellular. R05508 (EC 2.8.3.1), encoded by USA300HOU_0244.